EColiCore2 (ECC2) (klamt-lab/CommModelPy): Exchange and demand reactions
Organism: an organism or community that the file does not name
520 reactions.

Boundary reactions, internal_Species, leaves the system: p-Cresol; 5#-deoxyribose; S-Adenosyl-4-methylthio-2-oxobutanoate; (2R,4S)-2-methyl-2,3,3,4-tetrahydroxytetrahydrofuran; p-Cresol; 5#-deoxyribose; S-Adenosyl-4-methylthio-2-oxobutanoate; (2R,4S)-2-methyl-2,3,3,4-tetrahydroxytetrahydrofuran; p-Cresol; 5#-deoxyribose; S-Adenosyl-4-methylthio-2-oxobutanoate; (2R,4S)-2-methyl-2,3,3,4-tetrahydroxytetrahydrofuran.

Boundary reactions, internal_Species, closed by default: Acetate; Calcium; Chloride; CO2; Co2+; Cu2+; Ethanol; Fe2+; Fe3+; Formate; D-Glucose; Glycerol; H+; H2; H2O; potassium; D-Lactate; Methanol; magnesium; Mn2+; Molybdate; Ammonium; nickel; O2; Phosphate; Sulfate; Succinate; Zinc; Acetate; Calcium; Chloride; CO2; Co2+; Cu2+; Ethanol; Fe2+; Fe3+; Formate; D-Glucose; Glycerol; H+; H2; H2O; potassium; D-Lactate; Methanol; magnesium; Mn2+; Molybdate; Ammonium; nickel; O2; Phosphate; Sulfate; Succinate; Zinc; Acetate; Calcium; Chloride; CO2; Co2+; Cu2+; Ethanol; Fe2+; Fe3+; Formate; D-Glucose; Glycerol; H+; H2; H2O; potassium; D-Lactate; Methanol; magnesium; Mn2+; Molybdate; Ammonium; nickel; O2; Phosphate; Sulfate; Succinate; Zinc.

Boundary reactions, exchg, enters the system: fe2_exchg; nh4_exchg; cu2_exchg; glc__D_exchg; o2_exchg; pi_exchg; so4_exchg.

Boundary reactions, exchg, both ways: h_exchg; h2o_exchg.

Boundary reactions, exchg, leaves the system: co2_exchg; meoh_exchg; ac_exchg; etoh_exchg; succ_exchg; lac__D_exchg; for_exchg; community_biomass.

Boundary reactions, exchg, closed by default: ala__D_exchg; ca2_exchg; cl_exchg; cobalt2_exchg; fe3_exchg; glyc_exchg; h2_exchg; k_exchg; kdo2lipid4_exchg; mg2_exchg; mn2_exchg; mobd_exchg; murein5p5p_exchg; murein5px4p_exchg; na1_exchg; ni2_exchg; pe160_exchg; pe161_exchg; pro__L_exchg; zn2_exchg; 10fthf_exchg; 13dpg_exchg; 1hdec9eg3p_exchg; 1hdecg3p_exchg; 1pyr5c_exchg; 23dhdp_exchg; 23dhmb_exchg; 23dhmp_exchg; 25aics_exchg; 25drapp_exchg; 26dap__LL_exchg; 26dap__M_exchg; 2ahbut_exchg; 2cpr5p_exchg; 2dda7p_exchg; 2ddg6p_exchg; 2dhp_exchg; 2dmmq8_exchg; 2dmmql8_exchg; 2dr1p_exchg; 2fe1s_exchg; 2fe2s_exchg; 2h3oppan_exchg; 2ippm_exchg; 2mahmp_exchg; 2me4p_exchg; 2mecdp_exchg; 2obut_exchg; 2ohph_exchg; 2oph_exchg; 2p4c2me_exchg; 2pg_exchg; 34hpp_exchg; 3c2hmp_exchg; 3c3hmp_exchg; 3c4mop_exchg; 3dhq_exchg; 3dhsk_exchg; 3hbcoa_exchg; 3hdcoa_exchg; 3hddcoa_exchg; 3hhcoa_exchg; 3hhdcoa_exchg; 3hmrsACP_exchg; 3hocoa_exchg; 3htdcoa_exchg; 3ig3p_exchg; 3mob_exchg; 3mop_exchg; 3odcoa_exchg; 3oddcoa_exchg; 3ohcoa_exchg; 3ohdcoa_exchg; 3omrsACP_exchg; 3oocoa_exchg; 3ophb_exchg; 3otdcoa_exchg; 3pg_exchg; 3php_exchg; 3psme_exchg; 4abz_exchg; 4adcho_exchg; 4ampm_exchg; 4c2me_exchg; 4crsol_exchg; 4fe4s_exchg; 4hbz_exchg; 4mop_exchg; 4mpetz_exchg; 4pasp_exchg; 4per_exchg; 4ppan_exchg; 4ppcys_exchg; 4r5au_exchg; 5aizc_exchg; 5aop_exchg; 5aprbu_exchg; 5apru_exchg; 5caiz_exchg; 5drib_exchg; 5mthf_exchg; 6hmhpt_exchg; 6hmhptpp_exchg; 6pgc_exchg; 6pgl_exchg; 8aonn_exchg; ACP_exchg; aacoa_exchg; acald_exchg; accoa_exchg; acg5p_exchg; acg5sa_exchg; acgam1p_exchg; acglu_exchg; acon__C_exchg; acorn_exchg; acser_exchg; actp_exchg; ade_exchg; adn_exchg; adp_exchg; ahcys_exchg; ahdt_exchg; aicar_exchg; air_exchg; akg_exchg; ala__B_exchg; ala__L_exchg; alaala_exchg; alac__S_exchg; amet_exchg; amob_exchg; amp_exchg; anth_exchg; aps_exchg; ara5p_exchg; arg__L_exchg; argsuc_exchg; asn__L_exchg; asp__L_exchg; aspsa_exchg; atp_exchg; b2coa_exchg; bmoco_exchg; bmoco1gdp_exchg; bmocogdp_exchg; btcoa_exchg; btn_exchg; cbasp_exchg; cbp_exchg.

Boundary reactions, exchg, closed by default: cdp_exchg; cdpdhdec9eg_exchg; cdpdhdecg_exchg; chor_exchg; cit_exchg; citr__L_exchg; ckdo_exchg; cmp_exchg; coa_exchg; cpmp_exchg; cpppg3_exchg; ctp_exchg; cys__L_exchg; cyst__L_exchg; dad__2_exchg; dad__5_exchg; dadp_exchg; damp_exchg; dann_exchg; datp_exchg; db4p_exchg; dc2coa_exchg; dcacoa_exchg; dcamp_exchg; dctp_exchg; dd2coa_exchg; ddca_exchg; ddcaACP_exchg; ddcacoa_exchg; dgtp_exchg; dha_exchg; dhap_exchg; dhf_exchg; dhgly_exchg; dhnpt_exchg; dhor__S_exchg; dhpmp_exchg; dhpt_exchg; dhptd_exchg; dmlz_exchg; dmpp_exchg; dnad_exchg; dpcoa_exchg; dscl_exchg; dtbt_exchg; dtdp_exchg; dtmp_exchg; dttp_exchg; dump_exchg; duri_exchg; dxyl5p_exchg; e4p_exchg; egmeACP_exchg; eig3p_exchg; epmeACP_exchg; f6p_exchg; fad_exchg; fadh2_exchg; fdp_exchg; fgam_exchg; flxr_exchg; flxso_exchg; fmn_exchg; fpram_exchg; fprica_exchg; frdp_exchg; fum_exchg; g3p_exchg; g6p_exchg; gam1p_exchg; gam6p_exchg; gar_exchg; gcald_exchg; gdp_exchg; gln__L_exchg; glu__D_exchg; glu__L_exchg; glu1sa_exchg; glu5p_exchg; glu5sa_exchg; glutrna_exchg; glx_exchg; gly_exchg; glyc__R_exchg; glyc3p_exchg; glyclt_exchg; gmeACP_exchg; gmp_exchg; grdp_exchg; grxox_exchg; grxrd_exchg; gthox_exchg; gthrd_exchg; gtp_exchg; h2mb4p_exchg; h2s_exchg; hco3_exchg; hcys__L_exchg; hdca_exchg; hdcap_exchg; hdcea_exchg; hdceap_exchg; hdcoa_exchg; hdd2coa_exchg; hdeACP_exchg; hgmeACP_exchg; his__L_exchg; hisp_exchg; histd_exchg; hmbil_exchg; hom__L_exchg; hpmeACP_exchg; hx2coa_exchg; hxcoa_exchg; iasp_exchg; icit_exchg; ile__L_exchg; imacp_exchg; imp_exchg; indole_exchg; ipdp_exchg; iscs_exchg; iscssh_exchg; iscu_exchg; iscu__2fe2s_exchg; iscu__2fe2s2_exchg; iscu__4fe4s_exchg; kdo_exchg; kdo8p_exchg; kdolipid4_exchg; leu__L_exchg; lipidA_exchg; lipidAds_exchg; lipidX_exchg; lys__L_exchg; mal__L_exchg; malACP_exchg; malcoa_exchg; malcoame_exchg; mdhdhf_exchg; met__L_exchg; methf_exchg; mlthf_exchg; moadamp_exchg; moadcoo_exchg; moadcosh_exchg; moco_exchg; mpt_exchg; mptamp_exchg; mql8_exchg.

Boundary reactions, exchg, closed by default: mqn8_exchg; mthgxl_exchg; mththf_exchg; nad_exchg; nadh_exchg; nadp_exchg; nadph_exchg; nicrnt_exchg; oaa_exchg; oc2coa_exchg; occoa_exchg; octdp_exchg; ogmeACP_exchg; ohpb_exchg; opmeACP_exchg; orn_exchg; orot_exchg; orot5p_exchg; pa160_exchg; pa161_exchg; palmACP_exchg; pan4p_exchg; pant__R_exchg; pap_exchg; paps_exchg; pdx5p_exchg; pep_exchg; phe__L_exchg; pheme_exchg; phom_exchg; phpyr_exchg; phthr_exchg; pimACP_exchg; pmeACP_exchg; pmtcoa_exchg; pnto__R_exchg; ppbng_exchg; pphn_exchg; ppi_exchg; ppp9_exchg; pppg9_exchg; pram_exchg; pran_exchg; prbamp_exchg; prbatp_exchg; prfp_exchg; prlp_exchg; prpp_exchg; ps160_exchg; ps161_exchg; pser__L_exchg; pydx5p_exchg; pyr_exchg; q8_exchg; q8h2_exchg; quln_exchg; r1p_exchg; r5p_exchg; rhcys_exchg; ribflv_exchg; ru5p__D_exchg; s7p_exchg; scl_exchg; ser__L_exchg; sheme_exchg; skm_exchg; skm5p_exchg; sl26da_exchg; sl2a6o_exchg; so3_exchg; succoa_exchg; suchms_exchg; td2coa_exchg; tdcoa_exchg; thdp_exchg; thf_exchg; thmmp_exchg; thmpp_exchg; thr__L_exchg; trnaglu_exchg; trp__L_exchg; tyr__L_exchg; u23ga_exchg; u3aga_exchg; u3hga_exchg; uaagmda_exchg; uaccg_exchg; uacgam_exchg; uagmda_exchg; uama_exchg; uamag_exchg; uamr_exchg; udcpdp_exchg; udcpp_exchg; udp_exchg; ugmd_exchg; ugmda_exchg; ump_exchg; uppg3_exchg; ura_exchg; uri_exchg; utp_exchg; val__L_exchg; xmp_exchg; xu5p__D_exchg; glxBIO_exchg; forBIO_exchg.